Pantothenate and coa biosynthesis in Saccharomyces cerevisiae S288C
Subsystem of Model Exported from COBRA Toolbox (hongzhonglu/yeast_GEM_multi_omics_analysis), a genome-scale metabolic model of Saccharomyces cerevisiae S288C. It holds 9 reactions and 10 genes.

1. 2-dehydropantoate 2-reductase (r_0019)
   2-dehydropantoate + H+ + NADPH => (R)-pantoate + NADP(+)  (cytoplasm)
   Genes: PAN5

2. pantothenate synthase (r_0843)
   (R)-pantoate + ATP + beta-alanine => (R)-pantothenate + AMP + diphosphate + H+  (cytoplasm)
   Genes: PAN6

3. pantothenate kinase (r_0842)
   (R)-pantothenate + ATP => (R)-4'-phosphopantothenic acid + ADP + H+  (cytoplasm)
   Genes: CAB1

4. phosphopantothenate-cysteine ligase (r_0905)
   (R)-4'-phosphopantothenic acid + CTP + L-cysteine => CMP + diphosphate + H+ + N-[(R)-4-phosphonopantothenoyl]-L-cysteine  (cytoplasm)
   Genes: CAB2

5. phosphopantothenoylcysteine decarboxylase (r_0906)
   H+ + N-[(R)-4-phosphonopantothenoyl]-L-cysteine => carbon dioxide + pantetheine 4'-phosphate  (cytoplasm)
   Genes: CAB3 and SIS2 and VHS3

6. pantetheine-phosphate adenylyltransferase (r_0841)
   ATP + H+ + pantetheine 4'-phosphate => 3'-dephospho-CoA + diphosphate  (cytoplasm)
   Genes: CAB4

7. dephospho-CoA kinase (r_1736)
   3'-dephospho-CoA + ATP => ADP + coenzyme A + H+  (cytoplasm)
   Genes: CAB5

8. 3-methyl-2-oxobutanoate hydroxymethyltransferase (r_0063)
   3-methyl-2-oxobutanoate + 5,10-methylenetetrahydrofolate + H2O => 2-dehydropantoate + THF  (cytoplasm)
   Genes: ECM31

9. panthetheine-phosphate adenylyltransferase (r_1997)
   ATP + H+ + pantetheine 4'-phosphate => 3'-dephospho-CoA + diphosphate  (cytoplasm)